Amino sugar and nucleotide sugar metabolism - Listeria monocytogenes 08-5578 (serotype 1/2a)
KEGG pathway lmn00520
Organism: Listeria monocytogenes 08-5578 (serotype 1/2a) (Prokaryotes > Bacteria > Bacilli > Listeria)
Projected from a reference pathway through KEGG orthologs, so not all of it need apply to this organism.
Class: Metabolism > Carbohydrate metabolism

[UDP-MurNAc biosynthesis, Fru-6P => UDP-MurNAc (module M00995, complete in this genome)]
1) D-Fructose 6-phosphate => D-Glucosamine 6-phosphate. L-Glutamine + D-Fructose 6-phosphate <=> L-Glutamate + D-Glucosamine 6-phosphate (R00768, EC 2.6.1.16). Catalysed by glutamine---fructose-6-phosphate transaminase (isomerizing): LM5578_0806.
2) D-Glucosamine 6-phosphate <=> alpha-D-Glucosamine 1-phosphate. alpha-D-Glucosamine 1-phosphate <=> D-Glucosamine 6-phosphate (R02060, EC 5.4.2.10). Catalysed by phosphoglucosamine mutase: LM5578_2321.
3) alpha-D-Glucosamine 1-phosphate => N-Acetyl-alpha-D-glucosamine 1-phosphate. Acetyl-CoA + alpha-D-Glucosamine 1-phosphate <=> CoA + N-Acetyl-alpha-D-glucosamine 1-phosphate (R05332, EC 2.3.1.157). Catalysed by bifunctional UDP-N-acetylglucosamine pyrophosphorylase / glucosamine-1-phosphate N-acetyltransferase: gcaD (LM5578_2820).
4) N-Acetyl-alpha-D-glucosamine 1-phosphate => UDP-N-acetyl-alpha-D-glucosamine. UTP + N-Acetyl-alpha-D-glucosamine 1-phosphate <=> Diphosphate + UDP-N-acetyl-alpha-D-glucosamine (R00416, EC 2.7.7.23). Catalysed by bifunctional UDP-N-acetylglucosamine pyrophosphorylase / glucosamine-1-phosphate N-acetyltransferase: gcaD.
5) UDP-N-acetyl-alpha-D-glucosamine => UDP-N-acetyl-3-(1-carboxyvinyl)-D-glucosamine. Phosphoenolpyruvate + UDP-N-acetyl-alpha-D-glucosamine <=> UDP-N-acetyl-3-(1-carboxyvinyl)-D-glucosamine + Orthophosphate (R00660, EC 2.5.1.7). Catalysed by UDP-N-acetylglucosamine 1-carboxyvinyltransferase: murA (LM5578_2721), murZ (LM5578_2747).
6) UDP-N-acetyl-3-(1-carboxyvinyl)-D-glucosamine => UDP-N-acetylmuramate. UDP-N-acetylmuramate + NAD+ <=> UDP-N-acetyl-3-(1-carboxyvinyl)-D-glucosamine + NADH + H+ (R03191, EC 1.3.1.98). Catalysed by UDP-N-acetylmuramate dehydrogenase: LM5578_1561. Alternatively: UDP-N-acetylmuramate + NADP+ <=> UDP-N-acetyl-3-(1-carboxyvinyl)-D-glucosamine + NADPH + H+ (R03192, EC 1.3.1.98). Catalysed by UDP-N-acetylmuramate dehydrogenase: LM5578_1561.

[UDP-Glc biosynthesis, Glc => UDP-Glc (module M00549, complete in this genome)]
1) alpha-D-Glucose => alpha-D-Glucose 6-phosphate. ATP + alpha-D-Glucose <=> ADP + alpha-D-Glucose 6-phosphate (R01786, EC 2.7.1.2). Catalysed by glucokinase: LM5578_1478.
2) alpha-D-Glucose 6-phosphate <=> D-Glucose 1-phosphate. D-Glucose 1-phosphate <=> alpha-D-Glucose 6-phosphate (R00959, EC 5.4.2.2). Catalysed by phosphoglucomutase: LM5578_2670.
3) D-Glucose 1-phosphate <=> UDP-glucose. UTP + D-Glucose 1-phosphate <=> Diphosphate + UDP-glucose (R00289, EC 2.7.7.9). Catalysed by UTP--glucose-1-phosphate uridylyltransferase: LM5578_1161.

[GDP-Man biosynthesis, Fru-6P => GDP-Man (module M01000, partly present)]
1) D-Fructose 6-phosphate <=> D-Mannose 6-phosphate. D-Mannose 6-phosphate <=> D-Fructose 6-phosphate (R00772, EC 5.3.1.8). Catalysed by mannose-6-phosphate isomerase: LM5578_2313.
2) D-Mannose 6-phosphate <=> D-Mannose 1-phosphate (R01818, EC 5.4.2.8). Catalysed by phosphomannomutase: LM5578_0944.
3) D-Mannose 1-phosphate <=> GDP-mannose. Reaction R00885. No gene is listed for this step.

[Further reactions]
UDP-glucose <=> UDP-alpha-D-galactose (R00291, EC 5.1.3.2). Catalysed by UDP-glucose 4-epimerase: galE (LM5578_2672).
D-Glucosamine 6-phosphate => D-Fructose 6-phosphate. D-Glucosamine 6-phosphate + H2O <=> D-Fructose 6-phosphate + Ammonia (R00765, EC 3.5.99.6). Catalysed by glucosamine-6-phosphate deaminase: LM5578_1038, LM5578_2557.
UDP-N-acetyl-alpha-D-glucosamine <=> UDP-N-acetyl-D-mannosamine (R00420, EC 5.1.3.14). Catalysed by UDP-N-acetylglucosamine 2-epimerase (non-hydrolysing): LM5578_2732.
Chitin => N-Acetyl-D-glucosamine. Chitin + H2O <=> N-Acetyl-D-glucosamine + Chitin (R01206, EC 3.2.1.14). Catalysed by chitinase: LM5578_2084, LM5578_2913.
N-Acetyl-D-mannosamine 6-phosphate <=> N-Acetyl-D-glucosamine 6-phosphate. N-Acetyl-D-glucosamine 6-phosphate <=> N-Acetyl-D-mannosamine 6-phosphate (R02087, EC 5.1.3.9). Catalysed by N-acylglucosamine-6-phosphate 2-epimerase: LM5578_0058.
N-Acetyl-D-glucosamine 6-phosphate => D-Glucosamine 6-phosphate. N-Acetyl-D-glucosamine 6-phosphate + H2O <=> D-Glucosamine 6-phosphate + Acetate (R02059, EC 3.5.1.25). Catalysed by N-acetylglucosamine-6-phosphate deacetylase: LM5578_1037, LM5578_2311.
N-Acetyl-D-glucosamine => N-Acetyl-D-glucosamine 6-phosphate. Protein N(pi)-phospho-L-histidine + N-Acetyl-D-glucosamine <=> Protein histidine + N-Acetyl-D-glucosamine 6-phosphate (R05199, EC 2.7.1.193). Catalysed by sugar PTS system EIIA component: LM5578_1099.
Chitin => Chitobiose. Chitin + H2O <=> Chitobiose + Chitin (R02334, EC 3.2.1.14). Catalysed by chitinase: LM5578_2084, LM5578_2913.
N-Acetylmuramate => N-Acetylmuramic acid 6-phosphate. N-Acetylmuramate + Protein N(pi)-phospho-L-histidine <=> N-Acetylmuramic acid 6-phosphate + Protein histidine (R08559, EC 2.7.1.192). Catalysed by sugar PTS system EIIA component: LM5578_1099.
alpha-D-Glucose 6-phosphate <=> beta-D-Fructose 6-phosphate (R02740, EC 5.3.1.9). Catalysed by glucose-6-phosphate isomerase: pgi (LM5578_2566).
alpha-D-Glucose 6-phosphate <=> D-Fructose 6-phosphate (R13199, EC 5.3.1.9). Catalysed by glucose-6-phosphate isomerase: pgi.
D-Glucose 1-phosphate => dTDP-glucose. dTTP + D-Glucose 1-phosphate <=> Diphosphate + dTDP-glucose (R02328, EC 2.7.7.24). Catalysed by glucose-1-phosphate thymidylyltransferase: LM5578_1164.
D-Mannose => D-Mannose 6-phosphate. Protein N(pi)-phospho-L-histidine + D-Mannose <=> Protein histidine + D-Mannose 6-phosphate (R02630, EC 2.7.1.191). Catalysed by mannose PTS system EIIA component: LM5578_0864, LM5578_2199, LM5578_3001; mannose PTS system EIIAB component: LM5578_2922; mannose PTS system EIIC component: LM5578_0862, LM5578_2921, LM5578_2999; mannose PTS system EIID component: LM5578_0861, LM5578_2920, LM5578_2998.
D-Fructose => D-Fructose 6-phosphate. ATP + D-Fructose <=> ADP + D-Fructose 6-phosphate (R00760, EC 2.7.1.4). Catalysed by fructokinase: LM5578_0892.
D-Glucose => alpha-D-Glucose 6-phosphate. Protein N(pi)-phospho-L-histidine + D-Glucose <=> Protein histidine + alpha-D-Glucose 6-phosphate (R02738, EC 2.7.1.199). Catalysed by sugar PTS system EIIA component: LM5578_1099.

[Compounds on the reference map, across all species]
UDP-glucose; D-Glucose; UDP-N-acetyl-alpha-D-glucosamine; UDP-alpha-D-galactose; D-Fructose 6-phosphate; D-Fructose; GDP-mannose; D-Glucose 1-phosphate; CMP-N-acetylneuraminate; N-Acetyl-D-glucosamine; D-Mannose; UDP-glucuronate; D-Xylose; UDP-D-xylose; D-Glucuronate; UDP-N-acetyl-D-galactosamine; D-Arabinose; L-Arabinose; alpha-D-Glucose; N-Acetylneuraminate; D-Mannose 6-phosphate; GDP-L-fucose; D-Glucosamine; D-Galacturonate; D-Glucosamine 6-phosphate; N-Acetyl-D-glucosamine 6-phosphate; GDP-glucose; alpha-D-Galactose 1-phosphate; Chitin; ADP-glucose; CDP-glucose; UDP-D-galacturonate; D-Mannose 1-phosphate; N-Acetyl-D-mannosamine; alpha-D-Glucose 6-phosphate; Pectin; Chitosan; UDP-L-arabinose; GDP-D-mannuronate; alpha-D-Galactose; Ferricytochrome b5; Ferrocytochrome b5; L-Fucose; UDP-N-acetylmuramate; N-Acetyl-D-galactosamine; UDP-N-acetyl-D-mannosamine; CDP-4-dehydro-6-deoxy-D-glucose; GDP-4-dehydro-6-deoxy-D-mannose; UDP-apiose; Chitobiose; CDP-abequose; UDP-L-rhamnose; GDP-L-galactose; 1,4-beta-D-Xylan; Arabinan; N-Acetylmuramate; GDP-6-deoxy-D-talose; L-Fucose 1-phosphate; GDP-6-deoxy-D-mannose; N-Glycoloyl-neuraminate; CDP-3,6-dideoxy-D-glucose; CDP-3,6-dideoxy-D-mannose; CMP-N-glycoloylneuraminate; UDP-alpha-D-galactofuranose; beta-L-Arabinose 1-phosphate; 1-Phospho-alpha-D-galacturonate; UDP-4-dehydro-6-deoxy-D-glucose; N-Acetyl-D-mannosamine 6-phosphate; CDP-4-dehydro-3,6-dideoxy-D-glucose; N-Acetyl-alpha-D-glucosamine 1-phosphate; UDP-N-acetyl-2-amino-2-deoxy-D-glucuronate; UDP-2-acetamido-4-dehydro-2,6-dideoxyglucose; UDP-2-acetamido-4-amino-2,4,6-trideoxy-alpha-D-glucose; UDP-N-acetyl-3-(1-carboxyvinyl)-D-glucosamine; D-Glucuronate 1-phosphate; D-Glucosaminide; alpha-D-Glucosamine 1-phosphate; UDP-N-acetyl-D-mannosaminouronate; N-Acetylneuraminate 9-phosphate; D-Galactosamine 6-phosphate; UDP-6-sulfoquinovose; UDP-N-acetyl-D-galactosaminuronic acid; GDP-L-gulose; UDP-L-Ara4N; UDP-L-Ara4FN; UDP-L-Ara4O; Undecaprenyl phosphate alpha-L-Ara4FN; Undecaprenyl phosphate alpha-L-Ara4N; alpha-D-Arabinopyranose 1-phosphate; N-Acetylmuramic acid 6-phosphate; GDP-D-arabinopyranose; CDP-4-dehydro-3,6-dideoxy-D-glucose epimer; CDP-ascarylose; UDP-4-keto-rhamnose; N-Acetyl-alpha-D-galactosamine 1-phosphate; UDP-L-arabinofuranose; UDP-2,3-diacetamido-2,3-dideoxy-alpha-D-glucuronate; UDP-2,3-diacetamido-2,3-dideoxy-alpha-D-mannuronate; 1,6-Anhydro-N-acetyl-beta-muramate; UDP-2-acetamido-2,6-dideoxy-beta-L-arabino-hexos-4-ulose; UDP-4-amino-4,6-dideoxy-N-acetyl-beta-L-altrosamine; UDP-2,4-bis(acetamido)-2,4,6-trideoxy-beta-L-altropyranose; 2,4-Bis(acetamido)-2,4,6-trideoxy-beta-L-altropyranose; Pseudaminic acid; CMP-pseudaminic acid; UDP-N,N'-diacetylbacillosamine; UDP-2-acetamido-3-amino-2,3-dideoxy-alpha-D-glucuronate; UDP-2-acetamido-2-deoxy-alpha-D-ribo-hex-3-uluronate; N,N'-Diacetyllegionaminate; CMP-N,N'-diacetyllegionaminate; 2,4-Diacetamido-2,4,6-trideoxy-D-mannopyranose; GDP-4-amino-4,6-dideoxy-alpha-D-mannose; GDP-4-acetamido-4,6-dideoxy-alpha-D-mannose; 3-Deoxy-D-glycero-D-galacto-non-2-ulopyranosonate; N-Acetylmuramic acid alpha-1-phosphate; 3-Deoxy-D-glycero-D-galacto-non-2-ulopyranosonate 9-phosphate; CMP-3-deoxy-D-glycero-D-galacto-non-2-ulopyranosonate; alpha-D-Galactosamine 1-phosphate

[Modules complete in this genome]
UDP-Glc biosynthesis, Glc => UDP-Glc (M00549)
UDP-GlcNAc biosynthesis, prokaryotes, Fru-6P => UDP-GlcNAc (M00909)
UDP-MurNAc biosynthesis, Fru-6P => UDP-MurNAc (M00995)

[Related pathways]
Glycolysis / Gluconeogenesis; Pentose and glucuronate interconversions; Fructose and mannose metabolism; Galactose metabolism; Starch and sucrose metabolism; Polyketide sugar unit biosynthesis; Acarbose and validamycin biosynthesis; Peptidoglycan biosynthesis
